Alanine and Aspartate Metabolism in an organism or community that the file does not name
Subsystem of ML_bin_33_pep (JianfengLiu1/Biohydrogen_GEMs_iMeta), a genome-scale metabolic model of an organism or community that the file does not name. It holds 7 reactions and 5 genes.
The model file names no subsystems; reactions are grouped by the subsystem or pathway that their identifiers have in BiGG, VMH, KEGG or MetaCyc, so a group may be only a fragment of its pathway.

reaction | equation | compartment | EC | gene rule | PMID
ALAR: Alanine racemase | L-Alanine <=> D-Alanine | cytosol | 5.1.1.1 | ML_bin_33_GM001461 | -
ALATA_L: L-alanine transaminase | 2-Oxoglutarate + L-Alanine <=> L-Glutamate + Pyruvate | cytosol | 2.6.1.2 | ML_bin_33_GM001020 or ML_bin_33_GM001661 | -
ASPTA: Aspartate transaminase | 2-Oxoglutarate + L-Aspartate <=> L-Glutamate + Oxaloacetate | cytosol | 2.6.1.1 | ML_bin_33_GM001020 | -
ASNNpp: L-asparaginase | L-Asparagine + H2O => L-Aspartate + Ammonium | periplasm | 3.5.1.1, 3.5.1.38, 3.5.5.4 | ML_bin_33_GM000987 | -
ASNN: L-asparaginase | L-Asparagine + H2O => L-Aspartate + Ammonium | cytosol | 3.5.1.1, 3.5.1.38, 3.5.5.4 | ML_bin_33_GM000987 | -
ASNS1: Asparagine synthase (glutamine-hydrolysing) | L-Aspartate + ATP + L-Glutamine + H2O => AMP + L-Asparagine + L-Glutamate + H+ + Diphosphate | cytosol | 6.3.5.4 | ML_bin_33_GM001038 | -
ASNS2: Asparagine synthetase | L-Aspartate + ATP + Ammonium => AMP + L-Asparagine + H+ + Diphosphate | cytosol | 6.3.1.1, 6.3.5.4 | ML_bin_33_GM001038 | -

Genes: ML_bin_33_GM001461, ML_bin_33_GM001020, ML_bin_33_GM001661, ML_bin_33_GM000987, ML_bin_33_GM001038